1196184.3 (emmamglass/PATHGENN): Vitamin B6 metabolism
Organism: Listeria monocytogenes serotype 1/2a str. 08-6997
12 reactions and 10 genes.
The model file names no subsystems; reactions are grouped by the subsystem or pathway that their identifiers have in BiGG, VMH, KEGG or MetaCyc, so a group may be only a fragment of its pathway.
Identifiers like metz:METMT2_0748 are KEGG genes, often of other species, which seem to stand in for this genome's matching genes.

1. Pyridoxine:oxygen oxidoreductase (deaminating) (rxn01252_c), EC 1.1.3.12, 1.4.3.5
   Pyridoxol + O2 -> Pyridoxal + H2O2  (cytosol)
   Genes: metz:METMT2_0748

2. Rxnbwi-11.D (rxn38691_c), EC 2.7.1.35
   ATP + Pyridoxal <-> ADP + Pyridoxal phosphate + H+  (cytosol)
   Genes: rsk:RSKD131_0231 or lmo:lmo0662

3. PYRIDOXINE-4-DEHYDROGENASE-RXN (rxn38275_c), EC 1.1.1.65
   NADP + Pyridoxol <-> NADPH + H+ + Pyridoxal  (cytosol)
   Genes: bur:Bcep18194_B2855 or sli:Slin_6541 or gma:AciX8_4547 or halq:Hrr1229_015230

4. Pyridoxamine:oxygen oxidoreductase (deaminating) (rxn01251_c), EC 1.4.3.5
   PM + H2O + O2 -> NH3 + H2O2 + Pyridoxal  (cytosol)
   Genes: metz:METMT2_0748

5. O-Phospho-4-hydroxy-L-threonine phospho-lyase (adding water) (rxn03446_c), EC 4.2.3.1
   4-(Phosphonooxy)-threonine + H2O -> 4-Hydroxy-L-threonine + Phosphate  (cytosol)
   Genes: lmn:LM5578_2741

6. NAD-dependent threonine 4-phosphate dehydrogenase (rxn03951_c), EC 1.1.1.262
   NAD + 4-(Phosphonooxy)-threonine <-> 2-Amino-3-oxo-4-phosphonooxybutyrate + NADH + H+  (cytosol)
   Genes: rhj:HZY79_12550

7. rxn05116 (rxn05116_c)
   H+ + 2-Amino-3-oxo-4-phosphonooxybutyrate -> 3-Amino-2-oxopropyl phosphate + CO2  (cytosol)
   Genes: rhj:HZY79_12550

8. 2.7.1.35 (Plastidal) (rxn38692_c), EC 2.7.1.-
   ATP + Pyridoxol <-> ADP + H+ + Pyridoxine phosphate  (cytosol)
   Genes: rsk:RSKD131_0231 or lmo:lmo0662

9. 1.4.3.5 (Plastidal) (rxn38693_c)
   Pyridoxine phosphate + O2 -> Pyridoxal phosphate + H2O2  (cytosol)
   Genes: metz:METMT2_0748

10. 2.7.1.35 (Plastidal) (rxn38694_c)
   ATP + PM <-> ADP + H+ + Pyridoxamine phosphate  (cytosol)
   Genes: rsk:RSKD131_0231 or lmo:lmo0662

11. 1.4.3.5 (Plastidal) (rxn31960_c)
   Pyridoxamine phosphate + H2O + O2 -> NH3 + Pyridoxal phosphate + H2O2  (cytosol)
   Genes: metz:METMT2_0748

12. O-Phospho-4-hydroxy-L-threonine:2-oxoglutarate aminotransferase (rxn03445_c), EC 2.6.1.52
   4-(Phosphonooxy)-threonine + 2-Oxoglutarate <-> 2-Oxo-3-hydroxy-4-phosphobutanoate + L-Glutamate  (cytosol)
   Genes: lmn:LM5578_0032